Arginine and proline metabolism in Listeria monocytogenes
Subsystem of 1639.993 (emmamglass/PATHGENN), a genome-scale metabolic model of Listeria monocytogenes. It holds 28 reactions and 40 genes.
The model file names no subsystems; reactions are grouped by the subsystem or pathway that their identifiers have in BiGG, VMH, KEGG or MetaCyc, so a group may be only a fragment of its pathway.
The model names genes by KEGG entries, such as lmn:LM5578_2098. These are probably homologs, not this organism's own genes.

reaction | equation | compartment | EC | gene rule | PMID
L-erythro-4-Hydroxyglutamate:2-oxoglutarate aminotransferase | 2-Oxoglutarate + (2S,4R)-2-amino-4-hydroxypentanedioate ⇌ (2R)-2-hydroxy-4-oxopentanedioate + L-Glutamate | cytosol | 2.6.1.1, 2.6.1.23 | lmn:LM5578_2098 or pfu:PF0522 | -
ATP-L-glutamate 5-phosphotransferase | ATP + L-Glutamate ⇌ L-Glutamyl 5-phosphate + ADP | cytosol | 2.7.2.11 | lmo:lmo1260 | -
Glutamate-5-Semialdehyde Dehydrogenase, Glyoxysome | NADPH + H+ + L-Glutamyl 5-phosphate → L-Glutamate5-semialdehyde + NADP + Phosphate | cytosol | 1.2.1.41 | lmn:LM5578_1397 | -
2-N-acetyl-L-ornithine:2-oxoglutarate 5-aminotransferase | N-Acetylornithine + 2-Oxoglutarate ⇌ 2-Acetamido-5-oxopentanoate + L-Glutamate | cytosol | 2.6.1.11 | lmt:LMRG_01379 | -
2-N-acetyl-L-ornithine:L-glutamate N-acetyltransferase | L-Glutamate + N-Acetylornithine ⇌ Ornithine + N-Acetyl-L-glutamate | cytosol | 2.3.1.35 | lmt:LMRG_01377 | -
Carbamoyl-phosphate:L-ornithine carbamoyltransferase | Ornithine + Carbamoylphosphate → Citrulline + Phosphate + H+ | cytosol | 2.1.3.3 | kcr:Kcr_0501 or lmt:LMRG_01380 | -
L-Ornithine Ammonia-Lyase (Cyclizing; L-Proline-Forming) | Ornithine → L-Proline + NH3 | cytosol | 4.3.1.12 | car:cauri_1343 | -
1-pyrroline-5-carboxylate reductase | L-Proline + NADP ⇌ 1-Pyrroline-5-carboxylate + NADPH + 2 H+ | cytosol | 1.5.1.2 | lmo:lmo0396 or fpla:A4U99_07255 or lmo:lmo1387 | -
1-pyrroline-5-carboxylate reductase | NAD + L-Proline ⇌ NADH + 2 H+ + 1-Pyrroline-5-carboxylate | cytosol | 1.5.1.2 | lmo:lmo0396 or fpla:A4U99_07255 or lmo:lmo1387 | -
Proline Racemase | L-Proline → D-Proline | cytosol | 5.1.1.4 | hdi:HDIA_0807 | -
ACETYLGLUTKIN-RXN | N-Acetyl-L-glutamate + ATP ⇌ n-acetylglutamyl-phosphate + ADP | cytosol | 2.7.2.8 | lmt:LMRG_01378 | -
N-Acetyl-G-Glutamyl-Phosphate Reductase, Irreversible, Mitochondrial | NADPH + H+ + n-acetylglutamyl-phosphate ⇌ NADP + Phosphate + 2-Acetamido-5-oxopentanoate | cytosol | 1.2.1.38 | lmo:lmo1591 | -
Amino-Acid N-Acetyltransferase | Acetyl-CoA + L-Glutamate → CoA + H+ + N-Acetyl-L-glutamate | cytosol | 2.3.1.1 | lmt:LMRG_01377 | -
4-Guanidinobutanamide amidohydrolase | 4-Guanidinobutanamide + H2O → 4-Guanidinobutanoate + NH3 | cytosol | 3.5.1.4 | fbt:D770_25305 or lmt:LMRG_02147 or lagg:B0E33_10030 or lmo:lmo0849 or vei:Veis_0353 | -
ARGDC | L-Arginine + H+ ⇌ Agmatine + CO2 | cytosol | 4.1.1.19 | spor:SporoP33_09465 | -
AGMATINE-DEIMINASE-RXN | H2O + Agmatine → N-Carbamoylputrescine + NH3 | cytosol | 3.5.3.12 | lmo:lmo0040 or lmt:LMRG_02467 | -
trans-4-Hydroxy-L-proline 2-epimerase | trans-4-Hydroxy-L-proline ⇌ cis-4-Hydroxy-D-proline | cytosol | 5.1.1.8 | mpc:Mar181_0042 | -
Acetyl-Coa:Putrescine N-Acetyltransferase | Putrescine + Acetyl-CoA → N-Acetylputrescine + CoA + H+ | cytosol | 2.3.1.57 | cbol:CGC65_18015 or zpr:ZPR_3595 or fnu:FN1057 or lmn:LM5578_2599 or lmo:lmo0009 or aarg:Aargi30884_21960 | -
D-Aspartate:2-oxoglutarate aminotransferase | D-Aspartate + 4-Hydroxy-2-oxoglutarate ⇌ 4-Hydroxy-L-glutamate + Oxaloacetate | cytosol | 2.6.1.21 | lmn:LM5578_1766 | -
Urea-1-carboxylate amidohydrolase | Allophanate + H2O + 3 H+ → 2 CO2 + 2 NH3 | cytosol | 3.5.1.54 | ndp:E2C04_14660 | -
HPROa | NAD + trans-4-Hydroxy-L-proline ⇌ 3-Hydroxy-L-1-pyrroline-5-carboxylate + NADH + 2 H+ | cytosol | 1.5.1.2 | lmo:lmo0396 or fpla:A4U99_07255 or lmo:lmo1387 | -
L-hydroxyproline dehydrogenase (NADP) | NADP + trans-4-Hydroxy-L-proline ⇌ NADPH + 2 H+ + 3-Hydroxy-L-1-pyrroline-5-carboxylate | cytosol | 1.5.1.2 | lmo:lmo0396 or fpla:A4U99_07255 or lmo:lmo1387 | -
ARGININE-DEIMINASE-RXN | H2O + L-Arginine → NH3 + Citrulline | cytosol | 3.5.3.6 | lmoc:LMOSLCC5850_0043 | -
Creatinine amidohydrolase | Creatinine + H2O ⇌ Creatine | cytosol | 3.5.2.10 | lmo:lmo2647 or lmn:LM5578_2169 or crs:FQB35_12790 | -
ATP:creatine N-phosphotransferase | ATP + Creatine ⇌ Phosphocreatine + ADP + H+ | cytosol | 2.7.3.2 | opr:Ocepr_1794 | -
Creatinine iminohydrolase | H2O + H+ + Creatinine ⇌ N-Methylhydantoin + NH3 | cytosol | 3.5.4.1, 3.5.4.21 | sfa:Sfla_2548 | -
N-Methylimidazolidine-2,4-dione amidohydrolase (ATP-hydrolysing) | N-Methylhydantoin + 2 H2O + ATP → N-Carbamoylsarcosine + ADP + Phosphate + 2 H+ | cytosol | 3.5.2.14 | osg:BST96_03970 | -
rxn05124 | gamma-L-Glutamylputrescine + H2O + O2 → gamma-glutamyl-gamma-butyraldehyde + NH3 + H2O2 | cytosol | 1.4.3.-, 1.4.3.M3 | bac:BamMC406_5161 | -